Cardiolipin Biosynthesis CL(18:0/18:4(6Z,9Z,12Z,15Z)/16:1(9Z)/20:2(11Z,14Z)) (SMP0212829)

Organism: Homo sapiens
Category: Metabolite Pathway / Metabolic

Reactions among these elements:
1. Dihydroxyacetone phosphate + NADH => Glycerol 3-phosphate + NAD; catalyst: Glycerol-3-phosphate dehydrogenase [NAD(+)], cytoplasmic (GPD1)
2. LysoPA(18:0/0:0) + Stearidonoyl-CoA => Coenzyme A + PA(18:0/18:4(6Z,9Z,12Z,15Z)); catalyst: 1-Acyl-sn-glycerol-3-phosphate acyltransferase epsilon

Proteins:
Glycerol-3-phosphate dehydrogenase [NAD(+)], cytoplasmic (GPD1, P21695); 1-Acyl-sn-glycerol-3-phosphate acyltransferase epsilon (AGPAT5, Q9NUQ2); Phosphatidate cytidylyltransferase 2 (CDS2, O95674); CDP-diacylglycerol--glycerol-3-phosphate 3-phosphatidyltransferase, mitochondrial (PGS1, Q32NB8); Phosphatidylglycerophosphatase and protein-tyrosine phosphatase 1 (PTPMT1, Q8WUK0); Cardiolipin synthase (CRLS1, Q9UJA2); Glycerol-3-phosphate acyltransferase

Genes in the diagram:
GPAM

Metabolites:
Coenzyme A; Cytidine monophosphate; Cytidine triphosphate; Dihydroxyacetone phosphate; Glycerol 3-phosphate; Heptadecanoyl-CoA; Hydrogen Ion; LysoPA(18:0/0:0); NAD; NADH; PA(18:0/18:4(6Z,9Z,12Z,15Z)); PG(16:0/16:0); Phosphate; Pyrophosphate; Stearidonoyl-CoA; Water

Description:
Cardiolipin (CL) is an important component of the inner mitochondrial membrane where it constitutes about 20% of the total lipid composition. It is essential for the optimal function of numerous enzymes that are involved in mitochondrial energy metabolism (Wikipedia). Cardiolipin biosynthesis occurs mainly in the mitochondria, but there also exists an alternative synthesis route for CDP-diacylglycerol that takes place in the endoplasmic reticulum. This second route may supplement this pathway. All membrane-localized enzymes are coloured dark green in the image. First, dihydroxyacetone phosphate (or glycerone phosphate) from glycolysis is used by the cytosolic enzyme glycerol-3-phosphate dehydrogenase [NAD(+)] to synthesize sn-glycerol 3-phosphate. Second, the mitochondrial outer membrane enzyme glycerol-3-phosphate acyltransferase esterifies an acyl-group to the sn-1 position of sn-glycerol 3-phosphate to form 1-acyl-sn-glycerol 3-phosphate (lysophosphatidic acid or LPA). Third, the enzyme 1-acyl-sn-glycerol-3-phosphate acyltransferase converts LPA into phosphatidic acid (PA or 1,2-diacyl-sn-glycerol 3-phosphate) by esterifying an acyl-group to the sn-2 position of the glycerol backbone. PA is then transferred to the inner mitochondrial membrane to continue cardiolipin synthesis. Fourth, magnesium-dependent phosphatidate cytidylyltransferase catalyzes the conversion of PA into CDP-diacylglycerol. Fifth, CDP-diacylglycerol--glycerol-3-phosphate 3-phosphatidyltransferase synthesizes phosphatidylglycerophosphate (PGP). Sixth, phosphatidylglycerophosphatase and protein-tyrosine phosphatase dephosphorylates PGP to form phosphatidylglycerol (PG). Last, cardiolipin synthase catalyzes the synthesis of cardiolipin by transferring a phosphatidyl group from a second CDP-diacylglycerol to PG. It requires a divalent metal cation cofactor.

References:
PMID 16678169, PMID 21173190, PMID 22409430, PMID 16460752, PMID 24549054, PMID 7772607, PMID 14702039, PMID 17974005